Inositol phosphate metabolism in an organism or community that the file does not name
Subsystem of MYb416 (Mvgnu/glyclact), a genome-scale metabolic model of an organism or community that the file does not name. It holds 3 reactions and 1 gene.
The model file names no subsystems; reactions are grouped by the subsystem or pathway that their identifiers have in BiGG, VMH, KEGG or MetaCyc, so a group may be only a fragment of its pathway.

- D-Glucose 6-phosphate => 1D-myo-Inositol 1-phosphate in the cytosol. Myo Inositol 1 phosphate synthase (EC 5.5.1.4), no gene assigned.
- D-Glucose 6-phosphate <=> 1D-myo-Inositol 3-phosphate in the cytosol. 1D-myo-inositol-3-phosphate lyase (isomerizing) (EC 5.5.1.4), no gene assigned.
- H2O + 1D-myo-Inositol 3-phosphate => Myo-Inositol + Phosphate in the cytosol. 1D-myo-Inositol 3-phosphate phosphohydrolase (EC 3.1.3.25), encoded by DNICLGPH_02793.